Aminobenzoate degradation in Pseudomonas aeruginosa PAO1
Subsystem of genome-scale metabolic model for Pseudomonas aeruginosa PAO1 (medeirosfilho1/Integration-paeruginosa), a genome-scale metabolic model of Pseudomonas aeruginosa PAO1. It holds 4 reactions and 8 genes.

1. benzoylformate carboxy-lyase, EC 4.1.1.7
   H+ + Benzoylformate → CO2 + Benzaldehyde  (cytosol)
   Genes: mdlC
   Note: PROTEIN_ASSOCIATION: MdlC
PROTEIN_CLASS: 4.1.1.7
SOURCE: iMO1056
DGR: -4.09
DGR_ERROR: 0.6
KEGG: R01764
METACYC: BENZOYLFORMATE-DECARBOXYLASE-RXN.c
BIGG: BENZ
IMO1056: BENZ
KEGG_PATHWAY: Aminobenzoate degradation
METACYC_PATHWAY: AROMATIC-COMPOUNDS-DEGRADATION|Degradation|MANDELATE-DEG|PWY-1501|PWY-2504|PWY-6954|PWY-6957
MODELSEED_PATHWAY: null
REFERENCES: null

2. 2-Amino-4-hydroxy-6-(erythro-1,2,3-trihydroxypropyl), EC 3.1.3.1
   3 H2O + 7,8-Dihydroneopterin 3'-triphosphate → 3 Phosphate + 3 H+ + Dihydroneopterin  (cytosol)
   Genes: (phoA) or (eddA)
   Note: PROTEIN_ASSOCIATION: PhoA or EddA
PROTEIN_CLASS: 3.1.3.1
SOURCE: iMO1056|Opt208964
DGR: -15.95
DGR_ERROR: 2.14
KEGG: R04620
METACYC: null
BIGG: AKP1|PHO8
IMO1056: AKP1
KEGG_PATHWAY: Folate biosynthesis
METACYC_PATHWAY: null
MODELSEED_PATHWAY: Scenario:Folate Biosynthesis/Folate to Tetrahydrofolate;Scenario:Folate Biosynthesis/Dihydrofolate to Tetrahydrofolate;Scenario:Folate Biosynthesis/GTP and Chorismate to Tetrahydrofolate
REFERENCES: null

3. Acylamide aminohydrolase, EC 3.5.1.4
   H2O + Benzamide → NH3 + Benzoate  (cytosol)
   Genes: (PA0202) or (PA0704) or (amiE) or (PA4163) or (PA4342)
   Note: PROTEIN_ASSOCIATION: PA0202 or PA0704 or AmiE or PA4163 or PA4342
PROTEIN_CLASS: 3.5.1.4
SOURCE: Opt208964
DGR: -4.72
DGR_ERROR: 0.88
KEGG: R05590
METACYC: null
BIGG: null
IMO1056: null
KEGG_PATHWAY: Aminobenzoate degradation
METACYC_PATHWAY: null
MODELSEED_PATHWAY: null
REFERENCES: null

4. 4-Nitrophenyl phosphate phosphohydrolase (periplasm), EC 3.1.3.1, 3.1.3.2, 3.1.3.41
   H2O + 4-Nitrophenyl phosphate → Phosphate + H+ + PNP  (periplasm)
   Genes: (phoA) or (eddA)
   Note: PROTEIN_ASSOCIATION: PhoA or EddA
PROTEIN_CLASS: 3.1.3.1
SOURCE: Opt208964
DGR: 7.21
DGR_ERROR: 0.74
KEGG: R03024
METACYC: 4-NITROPHENYLPHOSPHATASE-RXN.c
BIGG: null
IMO1056: null
KEGG_PATHWAY: Aminobenzoate degradation
METACYC_PATHWAY: null
MODELSEED_PATHWAY: null
REFERENCES: null

Genes: mdlC, phoA, eddA, PA0202, PA0704, amiE, PA4163, PA4342